Starch Degradation in an organism or community that the file does not name
Subsystem of Core_model_1_0_0_alpha (Subasree514/Flux_Simulations), a genome-scale metabolic model of an organism or community that the file does not name. It holds 7 reactions.

reaction | equation | compartment | EC | gene rule | PMID
MALTODEXGLUCOSID-RXN:NIL | H2O + STARCH => beta-D-Glucose | plastid | 3.2.1.20 | - | -
RXN0-5184:Phosphorylase | Heteroglycans + Pi => GLC-1-P | cytoplasm | 2.4.1.1 | - | -
PHOSPHOGLUCMUT-RXN:|Phosphoglucomutase| | GLC-1-P <=> GLC-6-P | cytoplasm | 5.4.2.2 | - | -
RXN-1826:starch phosphorylase | Pi + STARCH => GLC-1-P | plastid | 2.4.1.1 | - | -
PHOSPHOGLUCMUT-RXN:|Phosphoglucomutase| | GLC-1-P <=> GLC-6-P | plastid | 5.4.2.2 | - | -
RXN-1827:NIL | 2 STARCH + H2O => MALTOSE | plastid | 3.2.1.2 | - | -
RXN-2141:NIL | MALTOSE + H2O => 2 beta-D-Glucose | plastid | 3.2.1.20 | - | -